One subsystem of Citrobacter_portucalensis_Metacyc (JunGeng/Microbiota-D3), a genome-scale metabolic model of Citrobacter portucalensis: 6 reactions and 5 genes.

1. (R)3-hydroxydecenoyl-[acp]-[acyl-carrier protein]hydro-lyase (trans-Delta2-decenoyl-[acyl-carrier-protein]-forming);(R)-3-hydroxydecanoyl-[acp] dehydratase;(3R)-3-hydroxydecanoyl-[acyl-carrier protein] dehydratase;3-hydroxydecanoyl-[acp] dehydrase;(3R)-3-hydroxydecanoyl-[acp] dehydratase;3-hydroxydecanoyl-[acyl-carrier-protein] dehydratase, EC 2.3.1.86, 2.3.1.85, 4.2.1.59
   (R)-3-Hydroxydecanoyl-[acyl-carrier protein] => O-(S-2E-decenoylpantetheine-4'-phosphoryl)-L-serine residue + H2O  (system)
   Genes: fabZ [WP_003018528.1] or fabA [WP_003035875.1]

2. trans-2-decenoyl-ACP isomerase;(2E)-dec-2-enoyl-[acp] isomerase;trans-2-decenoyl-[acyl-carrier-protein] isomerase;trans-2-decenoyl-[acyl-carrier protein] isomerase, EC 5.3.3.14
   O-(S-2E-decenoylpantetheine-4'-phosphoryl)-L-serine residue <=> Cis-delta-3-decenoyl-ACPs  (system)
   Genes: fabA [WP_003035875.1]

3. (5Z)-3-oxo-dodec-5-enoyl-[acp] synthase;beta-keto-cis-Delta5-dodecenoyl-[acp] synthase, EC 2.3.1.179, 2.3.1.41
   Cis-delta-3-decenoyl-ACPs + Malonyl-acyl-carrierprotein- + H+ => Acyl carrier protein + CO2 + O-[S-3-oxo-(5Z-dodecenoylpantetheine)-4'-phosphoryl]-L-serine residue  (system)
   Genes: WP_046670107.1
   Evidence: PMID 11566998

4. 3-oxo-cis-Delta5-dodecenoyl-[acp] reductase, EC 1.1.1.100
   NADPH + H+ + O-[S-3-oxo-(5Z-dodecenoylpantetheine)-4'-phosphoryl]-L-serine residue => NADP+ + O-[S-(3R)-hydroxy-(5Z)-dodecenoylpantetheine-4'-phosphoryl]-L-serine residue  (system)
   Genes: fabG [WP_003036255.1]

5. 3-hydroxy cis Delta5-dodecenoyl-[acp] dehydratase, EC 4.2.1.59
   O-[S-(3R)-hydroxy-(5Z)-dodecenoylpantetheine-4'-phosphoryl]-L-serine residue => O-[S-(2E,5Z-dodecadienoylpantetheine)-4'-phosphoryl]-L-serine residue + H2O  (system)
   Genes: fabZ [WP_003018528.1]

6. cis-Delta5-dodecenoyl-[acp]:NAD+ oxidoreductase, EC 1.3.1.9
   NADH + H+ + O-[S-(2E,5Z-dodecadienoylpantetheine)-4'-phosphoryl]-L-serine residue => Cis-Delta5-dodecenoyl-ACPs + NAD+  (system)
   Genes: WP_079934108.1

Subsystem: (5Z)-dodecenoate biosynthesis I